One subsystem of Path2Models BMID000000141025, a genome-scale metabolic model of Buchnera aphidicola subsp. Cinara cedri (strain Cc): 2 reactions and 2 genes.
The model assigns no subsystems; reactions are grouped by the KEGG pathway of their KEGG reaction, so a group may be only a fragment of its pathway. Arrows are two-way because the pipeline did not curate directions.

1. O-Phospho-4-hydroxy-L-threonine phospho-lyase (adding water), EC 4.2.3.1
   H2O + 4-(phosphonooxy)-L-threonine <-> 4-hydroxy-L-threonine + phosphate  (intracellular)
   Genes: BCc_125

2. O-Phospho-4-hydroxy-L-threonine:2-oxoglutarate aminotransferase, EC 2.6.1.52
   2-oxoglutarate + 4-(phosphonooxy)-L-threonine <-> (R)-3-hydroxy-2-oxo-4-(phosphonatoooxy)butanoate + L-glutamate  (intracellular)
   Genes: BCc_192

Genes: BCc_125, BCc_192

Subsystem: Vitamin B6 metabolism